One subsystem of AGORA2 Helicobacter pylori Hp P 25c, a genome-scale metabolic model of Helicobacter pylori Hp P 25c, version 2.01: 7 reactions and 6 genes.
Reactions are grouped by the subsystem they have in other AGORA2 strains.

1. ATP:2-deoxy-5-hydroxymethylcytidine-5-diphosphate phosphotransferase
   2-Deoxy-5-hydroxymethylcytidine-5-diphosphate + ATP <-> 2-Deoxy-5-hydroxymethylcytidine-5-triphosphate + ADP  (cytoplasm)
   Genes: WP_000813765.1

2. Cytidine Deaminase, EC 3.5.4.5
   Cytidine + H2O + H+ -> Ammonium + Uridine  (cytoplasm)
   Genes: AYS75_RS03290

3. Deoxycytidine Deaminase, EC 3.5.4.5
   Deoxycytidine + H2O + H+ -> Deoxyuridine + Ammonium  (cytoplasm)
   Genes: AYS75_RS03290

4. DUTP Diphosphatase, EC 3.6.1.-, 3.6.1.23, 3.6.1.9
   dUTP + H2O -> dUMP + H+ + Diphosphate  (cytoplasm)
   Genes: AYS75_RS05155 or WP_000694193.1

5. 5-Nucleotidase (dUMP), EC 3.1.3.5, 3.1.3.89
   dUMP + H2O -> Deoxyuridine + phosphate  (cytoplasm)
   Genes: AYS75_RS05475

6. 5, 6-Dihydrouracil:NAD+ Oxidoreductase, EC 1.3.1.1
   5,6-dihydrouracil + NAD+ -> H+ + NADH + uracil  (cytoplasm)
   Genes: WP_000643460.1

7. 5, 6-Dihydrothymine:NAD+ Oxidoreductase, EC 1.3.1.1
   H+ + NADH + Thymine -> 5,6-dihydrothymine + NAD+  (cytoplasm)
   Genes: WP_000643460.1

Genes: WP_000813765.1, AYS75_RS03290, AYS75_RS05155, WP_000694193.1, AYS75_RS05475, WP_000643460.1

Subsystem: Pyrimidine catabolism